A KEGG organism pathway
Organism: Halomonas sp. H10-59 (Prokaryotes > Bacteria > other Gammaproteobacteria > Oceanospirillales)
Genes are placed on KEGG's reference pathway by orthology. The organism may not use every step.
Only part of this genome's gene assignments is listed here.

[Reactions]
- Acetyl-[acyl-carrier protein] + Malonyl-[acyl-carrier protein] => Acetoacetyl-[acp]. Acetyl-[acyl-carrier protein] + Malonyl-[acyl-carrier protein] <=> Acetoacetyl-[acp] + CO2 + Acyl-carrier protein (R04355, EC 2.3.1.179, 2.3.1.41). Catalysed by 3-oxoacyl-[acyl-carrier-protein] synthase I: fabB (NFG57_18645); 3-oxoacyl-[acyl-carrier-protein] synthase II: fabF (NFG57_07695).
- (3R)-3-Hydroxybutanoyl-[acyl-carrier protein] <=> But-2-enoyl-[acyl-carrier protein]. (3R)-3-Hydroxybutanoyl-[acyl-carrier protein] <=> But-2-enoyl-[acyl-carrier protein] + H2O (R04428, EC 4.2.1.59). Catalysed by 3-hydroxyacyl-[acyl-carrier protein] dehydratase / trans-2-decenoyl-[acyl-carrier protein] isomerase: fabA (NFG57_18640).
- Butyryl-[acp] + Malonyl-[acyl-carrier protein] => 3-Oxohexanoyl-[acp]. Butyryl-[acp] + Malonyl-[acyl-carrier protein] <=> 3-Oxohexanoyl-[acp] + CO2 + Acyl-carrier protein (R04952, EC 2.3.1.179, 2.3.1.41). Catalysed by 3-oxoacyl-[acyl-carrier-protein] synthase I: fabB; 3-oxoacyl-[acyl-carrier-protein] synthase II: fabF.
- (3R)-3-Hydroxyhexanoyl-[acyl-carrier protein] <=> trans-Hex-2-enoyl-[acp]. (3R)-3-Hydroxyhexanoyl-[acyl-carrier protein] <=> trans-Hex-2-enoyl-[acp] + H2O (R04954, EC 4.2.1.59). Catalysed by 3-hydroxyacyl-[acyl-carrier protein] dehydratase / trans-2-decenoyl-[acyl-carrier protein] isomerase: fabA.
- Hexanoyl-[acp] + Malonyl-[acyl-carrier protein] => 3-Oxooctanoyl-[acp]. Hexanoyl-[acp] + Malonyl-[acyl-carrier protein] <=> 3-Oxooctanoyl-[acp] + CO2 + Acyl-carrier protein (R04957, EC 2.3.1.179, 2.3.1.41). Catalysed by 3-oxoacyl-[acyl-carrier-protein] synthase I: fabB; 3-oxoacyl-[acyl-carrier-protein] synthase II: fabF.
- (3R)-3-Hydroxyoctanoyl-[acyl-carrier protein] <=> trans-Oct-2-enoyl-[acp]. (3R)-3-Hydroxyoctanoyl-[acyl-carrier protein] <=> trans-Oct-2-enoyl-[acp] + H2O (R04537, EC 4.2.1.59). Catalysed by 3-hydroxyacyl-[acyl-carrier protein] dehydratase / trans-2-decenoyl-[acyl-carrier protein] isomerase: fabA.
- Octanoyl-[acp] + Malonyl-[acyl-carrier protein] => 3-Oxodecanoyl-[acp]. Octanoyl-[acp] + Malonyl-[acyl-carrier protein] <=> 3-Oxodecanoyl-[acp] + CO2 + Acyl-carrier protein (R04960, EC 2.3.1.179, 2.3.1.41). Catalysed by 3-oxoacyl-[acyl-carrier-protein] synthase I: fabB; 3-oxoacyl-[acyl-carrier-protein] synthase II: fabF.
- (3R)-3-Hydroxydecanoyl-[acyl-carrier protein] <=> trans-Dec-2-enoyl-[acp]. (3R)-3-Hydroxydecanoyl-[acyl-carrier protein] <=> trans-Dec-2-enoyl-[acp] + H2O (R04535, EC 4.2.1.59). Catalysed by 3-hydroxyacyl-[acyl-carrier protein] dehydratase / trans-2-decenoyl-[acyl-carrier protein] isomerase: fabA.
- Decanoyl-[acp] + Malonyl-[acyl-carrier protein] => 3-Oxododecanoyl-[acp]. Decanoyl-[acp] + Malonyl-[acyl-carrier protein] <=> 3-Oxododecanoyl-[acp] + CO2 + Acyl-carrier protein (R04963, EC 2.3.1.179, 2.3.1.41). Catalysed by 3-oxoacyl-[acyl-carrier-protein] synthase I: fabB; 3-oxoacyl-[acyl-carrier-protein] synthase II: fabF.
- (3R)-3-Hydroxydodecanoyl-[acyl-carrier protein] <=> trans-Dodec-2-enoyl-[acp]. (3R)-3-Hydroxydodecanoyl-[acyl-carrier protein] <=> trans-Dodec-2-enoyl-[acp] + H2O (R04965, EC 4.2.1.59). Catalysed by 3-hydroxyacyl-[acyl-carrier protein] dehydratase / trans-2-decenoyl-[acyl-carrier protein] isomerase: fabA.
- Dodecanoyl-[acyl-carrier protein] + Malonyl-[acyl-carrier protein] => 3-Oxotetradecanoyl-[acp]. Dodecanoyl-[acyl-carrier protein] + Malonyl-[acyl-carrier protein] <=> 3-Oxotetradecanoyl-[acp] + CO2 + Acyl-carrier protein (R04726, EC 2.3.1.179, 2.3.1.41). Catalysed by 3-oxoacyl-[acyl-carrier-protein] synthase I: fabB; 3-oxoacyl-[acyl-carrier-protein] synthase II: fabF.
- (3R)-3-Hydroxytetradecanoyl-[acyl-carrier protein] <=> trans-Tetradec-2-enoyl-[acp]. (3R)-3-Hydroxytetradecanoyl-[acyl-carrier protein] <=> trans-Tetradec-2-enoyl-[acp] + H2O (R04568, EC 4.2.1.59). Catalysed by 3-hydroxyacyl-[acyl-carrier protein] dehydratase / trans-2-decenoyl-[acyl-carrier protein] isomerase: fabA.
- Tetradecanoyl-[acp] + Malonyl-[acyl-carrier protein] => 3-Oxohexadecanoyl-[acp]. Tetradecanoyl-[acp] + Malonyl-[acyl-carrier protein] <=> 3-Oxohexadecanoyl-[acp] + CO2 + Acyl-carrier protein (R04968, EC 2.3.1.179, 2.3.1.41). Catalysed by 3-oxoacyl-[acyl-carrier-protein] synthase I: fabB; 3-oxoacyl-[acyl-carrier-protein] synthase II: fabF.
- (3R)-3-Hydroxypalmitoyl-[acyl-carrier protein] <=> trans-Hexadec-2-enoyl-[acp]. (3R)-3-Hydroxypalmitoyl-[acyl-carrier protein] <=> trans-Hexadec-2-enoyl-[acp] + H2O (R04544, EC 4.2.1.59). Catalysed by 3-hydroxyacyl-[acyl-carrier protein] dehydratase / trans-2-decenoyl-[acyl-carrier protein] isomerase: fabA.
- Acetyl-CoA <=> Malonyl-CoA. ATP + Acetyl-CoA + HCO3- <=> ADP + Orthophosphate + Malonyl-CoA (R00742, EC 6.4.1.2). Catalysed by acetyl-CoA carboxylase, biotin carboxylase subunit: accC (NFG57_12510); acetyl-CoA carboxylase carboxyl transferase subunit beta: accD (NFG57_12060).
- Acyl-[acyl-carrier protein] + Malonyl-[acyl-carrier protein] => 3-Oxoacyl-[acyl-carrier protein]. Acyl-[acyl-carrier protein] + Malonyl-[acyl-carrier protein] <=> 3-Oxoacyl-[acyl-carrier protein] + CO2 + Acyl-carrier protein (R02768, EC 2.3.1.179, 2.3.1.41). Catalysed by 3-oxoacyl-[acyl-carrier-protein] synthase I: fabB; 3-oxoacyl-[acyl-carrier-protein] synthase II: fabF.
- (3R)-3-Hydroxyacyl-[acyl-carrier protein] <=> trans-2,3-Dehydroacyl-[acyl-carrier protein]. (3R)-3-Hydroxyacyl-[acyl-carrier protein] <=> trans-2,3-Dehydroacyl-[acyl-carrier protein] + H2O (R10208, EC 4.2.1.59). Catalysed by 3-hydroxyacyl-[acyl-carrier protein] dehydratase / trans-2-decenoyl-[acyl-carrier protein] isomerase: fabA.
- Hexadecanoyl-[acp] + Malonyl-[acyl-carrier protein] => 3-Oxostearoyl-[acp]. Hexadecanoyl-[acp] + Malonyl-[acyl-carrier protein] <=> 3-Oxostearoyl-[acp] + Acyl-carrier protein + CO2 (R07762, EC 2.3.1.179, 2.3.1.41). Catalysed by 3-oxoacyl-[acyl-carrier-protein] synthase I: fabB; 3-oxoacyl-[acyl-carrier-protein] synthase II: fabF.
- trans-Dec-2-enoyl-[acp] <=> cis-Dec-3-enoyl-[acp] (R07639, EC 5.3.3.14). Catalysed by 3-hydroxyacyl-[acyl-carrier protein] dehydratase / trans-2-decenoyl-[acyl-carrier protein] isomerase: fabA.

Name of this pathway: Fatty acid biosynthesis - Halomonas sp. H10-59
KEGG pathway hahq00061
Class: Metabolism > Lipid metabolism
